# Metabolic pathways - Thiothrix winogradskyi (part 2 of 7)
KEGG pathway twn01100
Organism: Thiothrix winogradskyi (Prokaryotes > Bacteria > other Gammaproteobacteria > Thiothrix)
The steps and any description are KEGG's general ones. This genome's genes are matched to them by orthology.

Glycolysis (Embden-Meyerhof pathway), glucose => pyruvate (module M00001, complete in this genome):
Step 8: 3-Phospho-D-glycerate <=> 2-Phospho-D-glycerate. 2-Phospho-D-glycerate <=> 3-Phospho-D-glycerate (R01518, EC 5.4.2.12). Catalysed by 2,3-bisphosphoglycerate-independent phosphoglycerate mutase: gpmI (L2Y54_02070).
Step 9: 2-Phospho-D-glycerate <=> Phosphoenolpyruvate. 2-Phospho-D-glycerate <=> Phosphoenolpyruvate + H2O (R00658, EC 4.2.1.11). Catalysed by enolase 1/2/3: eno (L2Y54_12835).
Step 10: Phosphoenolpyruvate <=> Pyruvate. ATP + Pyruvate <=> ADP + Phosphoenolpyruvate (R00200, EC 2.7.1.40). Catalysed by pyruvate kinase: pyk (L2Y54_05935), L2Y54_13725.

Lysine biosynthesis, succinyl-DAP pathway, aspartate => lysine (module M00016, complete in this genome):
Step 1: L-Aspartate <=> 4-Phospho-L-aspartate. ATP + L-Aspartate <=> ADP + 4-Phospho-L-aspartate (R00480, EC 2.7.2.4). Catalysed by aspartate kinase: L2Y54_15225.
Step 2: 4-Phospho-L-aspartate <=> L-Aspartate 4-semialdehyde. L-Aspartate 4-semialdehyde + Orthophosphate + NADP+ <=> 4-Phospho-L-aspartate + NADPH + H+ (R02291, EC 1.2.1.11). Catalysed by aspartate-semialdehyde dehydrogenase: asd (L2Y54_03005), L2Y54_11330.
Step 3: L-Aspartate 4-semialdehyde <=> (2S,4S)-4-Hydroxy-2,3,4,5-tetrahydrodipicolinate. L-Aspartate 4-semialdehyde + Pyruvate <=> (2S,4S)-4-Hydroxy-2,3,4,5-tetrahydrodipicolinate + H2O (R10147, EC 4.3.3.7). Catalysed by 4-hydroxy-tetrahydrodipicolinate synthase: dapA (L2Y54_21420).
Step 4: (2S,4S)-4-Hydroxy-2,3,4,5-tetrahydrodipicolinate <=> 2,3,4,5-Tetrahydrodipicolinate. 2,3,4,5-Tetrahydrodipicolinate + NAD+ + H2O <=> (2S,4S)-4-Hydroxy-2,3,4,5-tetrahydrodipicolinate + NADH + H+ (R04198, EC 1.17.1.8). Catalysed by 4-hydroxy-tetrahydrodipicolinate reductase: dapB (L2Y54_17040). Alternatively: 2,3,4,5-Tetrahydrodipicolinate + NADP+ + H2O <=> (2S,4S)-4-Hydroxy-2,3,4,5-tetrahydrodipicolinate + NADPH + H+ (R04199, EC 1.17.1.8). Catalysed by 4-hydroxy-tetrahydrodipicolinate reductase: dapB.
Step 5: 2,3,4,5-Tetrahydrodipicolinate <=> N-Succinyl-2-L-amino-6-oxoheptanedioate. Succinyl-CoA + 2,3,4,5-Tetrahydrodipicolinate + H2O <=> CoA + N-Succinyl-2-L-amino-6-oxoheptanedioate (R04365, EC 2.3.1.117). Catalysed by 2,3,4,5-tetrahydropyridine-2,6-dicarboxylate N-succinyltransferase: dapD (L2Y54_19530).
Step 6: N-Succinyl-2-L-amino-6-oxoheptanedioate <=> N-Succinyl-LL-2,6-diaminoheptanedioate. N-Succinyl-LL-2,6-diaminoheptanedioate + 2-Oxoglutarate <=> N-Succinyl-2-L-amino-6-oxoheptanedioate + L-Glutamate (R04475, EC 2.6.1.17). Catalysed by acetylornithine/N-succinyldiaminopimelate aminotransferase: L2Y54_00080; N-succinyldiaminopimelate aminotransferase: dapC (L2Y54_19535).
Step 7: N-Succinyl-LL-2,6-diaminoheptanedioate <=> LL-2,6-Diaminoheptanedioate. N-Succinyl-LL-2,6-diaminoheptanedioate + H2O <=> Succinate + LL-2,6-Diaminoheptanedioate (R02734, EC 3.5.1.18). Catalysed by succinyl-diaminopimelate desuccinylase: dapE (L2Y54_14990).
Step 8: LL-2,6-Diaminoheptanedioate <=> meso-2,6-Diaminoheptanedioate (R02735, EC 5.1.1.7). Catalysed by diaminopimelate epimerase: dapF (L2Y54_03855).
Step 9: meso-2,6-Diaminoheptanedioate <=> L-Lysine. meso-2,6-Diaminoheptanedioate <=> L-Lysine + CO2 (R00451, EC 4.1.1.20). Catalysed by diaminopimelate decarboxylase: lysA (L2Y54_07125).

Cobalamin biosynthesis, cobyrinate a,c-diamide => cobalamin (module M00122, complete in this genome):
Step 1: Cob(II)yrinate a,c diamide <=> Adenosyl cobyrinate a,c diamide. 2 ATP + 2 Cob(II)yrinate a,c diamide + [Reduced NADPH---hemoprotein reductase] <=> 2 Triphosphate + 2 Adenosyl cobyrinate a,c diamide + [Oxidized NADPH---hemoprotein reductase] (R12184, EC 2.5.1.17). Catalysed by cob(I)alamin adenosyltransferase: cobO (L2Y54_03540).
Step 2: Adenosyl cobyrinate a,c diamide <=> Adenosyl cobyrinate hexaamide. Adenosyl cobyrinate a,c diamide + 4 L-Glutamine + 4 ATP + 4 H2O <=> Adenosyl cobyrinate hexaamide + 4 L-Glutamate + 4 Orthophosphate + 4 ADP (R05225, EC 6.3.5.10). Catalysed by adenosylcobyric acid synthase: L2Y54_00260.
Step 3: Adenosyl cobyrinate hexaamide <=> Adenosyl cobinamide. ATP + Adenosyl cobyrinate hexaamide + (R)-1-Aminopropan-2-ol <=> ADP + Orthophosphate + Adenosyl cobinamide (R07302, EC 6.3.1.10). Catalysed by cobalamin biosynthesis protein CobC: cobD (L2Y54_00255); adenosylcobinamide-phosphate synthase: cbiB (L2Y54_00250).
Step 4: Adenosyl cobinamide <=> Adenosyl cobinamide phosphate. Adenosyl cobinamide + ATP <=> Adenosyl cobinamide phosphate + ADP (R05221, EC 2.7.1.156). Catalysed by adenosylcobinamide kinase / adenosylcobinamide-phosphate guanylyltransferase: cobU (L2Y54_00275). Alternatively: Adenosyl cobinamide + GTP <=> Adenosyl cobinamide phosphate + GDP (R06558, EC 2.7.1.156). Catalysed by adenosylcobinamide kinase / adenosylcobinamide-phosphate guanylyltransferase: cobU.
  Alternative to steps 3-4: Adenosyl cobyrinate hexaamide <=> Adenosyl cobinamide phosphate. Adenosyl cobyrinate hexaamide + D-1-Aminopropan-2-ol O-phosphate + ATP <=> Adenosyl cobinamide phosphate + ADP + Orthophosphate (R06529, EC 6.3.1.10). Catalysed by cobalamin biosynthesis protein CobC: cobD; adenosylcobinamide-phosphate synthase: cbiB.
Step 5: Adenosyl cobinamide phosphate <=> Adenosine-GDP-cobinamide. Adenosyl cobinamide phosphate + GTP <=> Adenosine-GDP-cobinamide + Diphosphate (R05222, EC 2.7.7.62). Catalysed by adenosylcobinamide kinase / adenosylcobinamide-phosphate guanylyltransferase: cobU.
Step 6: New starting compound: Dimethylbenzimidazole <=> N1-(5-Phospho-alpha-D-ribosyl)-5,6-dimethylbenzimidazole. Nicotinate D-ribonucleotide + Dimethylbenzimidazole <=> Nicotinate + N1-(5-Phospho-alpha-D-ribosyl)-5,6-dimethylbenzimidazole + H+ (R04148, EC 2.4.2.21). Catalysed by nicotinate-nucleotide--dimethylbenzimidazole phosphoribosyltransferase: cobT (L2Y54_00270).
Step 7: N1-(5-Phospho-alpha-D-ribosyl)-5,6-dimethylbenzimidazole <=> alpha-Ribazole. N1-(5-Phospho-alpha-D-ribosyl)-5,6-dimethylbenzimidazole + H2O <=> alpha-Ribazole + Orthophosphate (R04594, EC 3.1.3.73). Catalysed by alpha-ribazole phosphatase: L2Y54_03395, L2Y54_18805.
Step 8: Adenosine-GDP-cobinamide + alpha-Ribazole <=> Cobamide coenzyme. Cobamide coenzyme + GMP <=> Adenosine-GDP-cobinamide + alpha-Ribazole (R05223, EC 2.7.8.26). Catalysed by adenosylcobinamide-GDP ribazoletransferase: cobS (L2Y54_00265), L2Y54_18800.

Pimeloyl-ACP biosynthesis, BioC-BioH pathway, malonyl-ACP => pimeloyl-ACP (module M00572, complete in this genome):
Step 1: Malonyl-[acyl-carrier protein] <=> Malonyl-[acp] methyl ester. S-Adenosyl-L-methionine + Malonyl-[acyl-carrier protein] <=> S-Adenosyl-L-homocysteine + Malonyl-[acp] methyl ester (R09543, EC 2.1.1.197). Catalysed by malonyl-CoA O-methyltransferase: bioC (L2Y54_14005).
Step 2: Malonyl-[acp] methyl ester <=> 3-Ketoglutaryl-[acp] methyl ester. Malonyl-[acp] methyl ester + Malonyl-[acyl-carrier protein] <=> 3-Ketoglutaryl-[acp] methyl ester + CO2 + Acyl-carrier protein (R10115, EC 2.3.1.179). Catalysed by 3-oxoacyl-[acyl-carrier-protein] synthase II: fabF.
Step 3: 3-Ketoglutaryl-[acp] methyl ester <=> 3-Hydroxyglutaryl-[acp] methyl ester. 3-Ketoglutaryl-[acp] methyl ester + NADPH + H+ <=> 3-Hydroxyglutaryl-[acp] methyl ester + NADP+ (R10116, EC 1.1.1.100). Catalysed by 3-oxoacyl-[acyl-carrier protein] reductase: L2Y54_01730, fabG.
Step 4: 3-Hydroxyglutaryl-[acp] methyl ester <=> Enoylglutaryl-[acp] methyl ester. 3-Hydroxyglutaryl-[acp] methyl ester <=> Enoylglutaryl-[acp] methyl ester + H2O (R10117, EC 4.2.1.59). Catalysed by 3-hydroxyacyl-[acyl-carrier-protein] dehydratase: fabZ.
Step 5: Enoylglutaryl-[acp] methyl ester <=> Glutaryl-[acp] methyl ester. Enoylglutaryl-[acp] methyl ester + NADPH + H+ <=> Glutaryl-[acp] methyl ester + NADP+ (R10118, EC 1.3.1.10). Catalysed by enoyl-[acyl-carrier protein] reductase I: L2Y54_20870.
Step 6: Glutaryl-[acp] methyl ester <=> 3-Ketopimeloyl-[acp] methyl ester. Glutaryl-[acp] methyl ester + Malonyl-[acyl-carrier protein] <=> 3-Ketopimeloyl-[acp] methyl ester + CO2 + Acyl-carrier protein (R10119, EC 2.3.1.179). Catalysed by 3-oxoacyl-[acyl-carrier-protein] synthase II: fabF.
Step 7: 3-Ketopimeloyl-[acp] methyl ester <=> 3-Hydroxypimeloyl-[acp] methyl ester. 3-Ketopimeloyl-[acp] methyl ester + NADPH + H+ <=> 3-Hydroxypimeloyl-[acp] methyl ester + NADP+ (R10120, EC 1.1.1.100). Catalysed by 3-oxoacyl-[acyl-carrier protein] reductase: L2Y54_01730, fabG.
Step 8: 3-Hydroxypimeloyl-[acp] methyl ester <=> Enoylpimeloyl-[acp] methyl ester. 3-Hydroxypimeloyl-[acp] methyl ester <=> Enoylpimeloyl-[acp] methyl ester + H2O (R10121, EC 4.2.1.59). Catalysed by 3-hydroxyacyl-[acyl-carrier-protein] dehydratase: fabZ.
Step 9: Enoylpimeloyl-[acp] methyl ester <=> Pimeloyl-[acyl-carrier protein] methyl ester. Enoylpimeloyl-[acp] methyl ester + NADPH + H+ <=> Pimeloyl-[acyl-carrier protein] methyl ester + NADP+ (R10122, EC 1.3.1.10). Catalysed by enoyl-[acyl-carrier protein] reductase I: L2Y54_20870.
Step 10: Pimeloyl-[acyl-carrier protein] methyl ester <=> Pimeloyl-[acyl-carrier protein]. Pimeloyl-[acyl-carrier protein] methyl ester + H2O <=> Pimeloyl-[acyl-carrier protein] + Methanol (R09725, EC 3.1.1.85). Catalysed by pimeloyl-[acyl-carrier protein] methyl ester esterase: bioH (L2Y54_14020).

Riboflavin biosynthesis, plants and bacteria, GTP => riboflavin/FMN/FAD (module M00125, complete in this genome):
Step 1: GTP <=> 2,5-Diamino-6-(5-phospho-D-ribosylamino)pyrimidin-4(3H)-one. GTP + 4 H2O <=> Formate + 2,5-Diamino-6-(5-phospho-D-ribosylamino)pyrimidin-4(3H)-one + 2 Orthophosphate (R00425, EC 3.5.4.25). Catalysed by 3,4-dihydroxy 2-butanone 4-phosphate synthase / GTP cyclohydrolase II: ribB (L2Y54_15780).
Step 2: 2,5-Diamino-6-(5-phospho-D-ribosylamino)pyrimidin-4(3H)-one <=> 5-Amino-6-(5'-phosphoribosylamino)uracil. 2,5-Diamino-6-(5-phospho-D-ribosylamino)pyrimidin-4(3H)-one + H2O <=> 5-Amino-6-(5'-phosphoribosylamino)uracil + Ammonia (R03459, EC 3.5.4.26). Catalysed by diaminohydroxyphosphoribosylaminopyrimidine deaminase / 5-amino-6-(5-phosphoribosylamino)uracil reductase: ribD (L2Y54_15790).
Step 3: 5-Amino-6-(5'-phosphoribosylamino)uracil <=> 5-Amino-6-(5'-phospho-D-ribitylamino)uracil. 5-Amino-6-(5'-phospho-D-ribitylamino)uracil + NADP+ <=> 5-Amino-6-(5'-phosphoribosylamino)uracil + NADPH + H+ (R03458, EC 1.1.1.193). Catalysed by diaminohydroxyphosphoribosylaminopyrimidine deaminase / 5-amino-6-(5-phosphoribosylamino)uracil reductase: ribD.
Step 4: 5-Amino-6-(5'-phospho-D-ribitylamino)uracil <=> 5-Amino-6-(1-D-ribitylamino)uracil. 5-Amino-6-(5'-phospho-D-ribitylamino)uracil + H2O <=> 5-Amino-6-(1-D-ribitylamino)uracil + Orthophosphate (R07280, EC 3.1.3.104). Catalysed by FMN hydrolase / 5-amino-6-(5-phospho-D-ribitylamino)uracil phosphatase: L2Y54_03165.
Step 5: New starting compound: D-Ribulose 5-phosphate <=> L-3,4-Dihydroxybutan-2-one 4-phosphate. D-Ribulose 5-phosphate <=> L-3,4-Dihydroxybutan-2-one 4-phosphate + Formate (R07281, EC 4.1.99.12). Catalysed by 3,4-dihydroxy 2-butanone 4-phosphate synthase / GTP cyclohydrolase II: ribB.
Step 6: 5-Amino-6-(1-D-ribitylamino)uracil + L-3,4-Dihydroxybutan-2-one 4-phosphate <=> 6,7-Dimethyl-8-(D-ribityl)lumazine. 5-Amino-6-(1-D-ribitylamino)uracil + L-3,4-Dihydroxybutan-2-one 4-phosphate <=> 6,7-Dimethyl-8-(D-ribityl)lumazine + 2 H2O + Orthophosphate (R04457, EC 2.5.1.78). Catalysed by 6,7-dimethyl-8-ribityllumazine synthase: ribE (L2Y54_15775).
Step 7: 6,7-Dimethyl-8-(D-ribityl)lumazine <=> Riboflavin. 2 6,7-Dimethyl-8-(D-ribityl)lumazine <=> Riboflavin + 5-Amino-6-(1-D-ribitylamino)uracil (R00066, EC 2.5.1.9). Catalysed by riboflavin synthase: L2Y54_15785.
Step 8: Riboflavin <=> FMN. ATP + Riboflavin <=> ADP + FMN (R00549, EC 2.7.1.26). Catalysed by riboflavin kinase / FMN adenylyltransferase: ribF (L2Y54_04710).
Step 9: FMN <=> FAD. ATP + FMN <=> Diphosphate + FAD (R00161, EC 2.7.7.2). Catalysed by riboflavin kinase / FMN adenylyltransferase: ribF.

Deoxyribonucleotide biosynthesis, ADP/GDP/CDP/UDP => dATP/dGTP/dCTP/dUTP (module M00053, complete in this genome):
Step 1: ADP <=> dADP. dADP + Thioredoxin disulfide + H2O <=> Thioredoxin + ADP (R02017, EC 1.17.4.1). Catalysed by ribonucleoside-diphosphate reductase alpha chain: L2Y54_04765; ribonucleoside-diphosphate reductase beta chain: L2Y54_04800.
Step 2: dADP <=> dATP. ATP + dADP <=> ADP + dATP (R01137, EC 2.7.4.6). Catalysed by nucleoside-diphosphate kinase: ndk (L2Y54_17120).
Step 3: New starting compound: GDP <=> dGDP. dGDP + Thioredoxin disulfide + H2O <=> GDP + Thioredoxin (R02019, EC 1.17.4.1). Catalysed by ribonucleoside-diphosphate reductase alpha chain: L2Y54_04765; ribonucleoside-diphosphate reductase beta chain: L2Y54_04800.
Step 4: dGDP <=> dGTP. ATP + dGDP <=> ADP + dGTP (R01857, EC 2.7.4.6). Catalysed by nucleoside-diphosphate kinase: ndk.
Step 5: New starting compound: CDP <=> dCDP. dCDP + Thioredoxin disulfide + H2O <=> Thioredoxin + CDP (R02024, EC 1.17.4.1). Catalysed by ribonucleoside-diphosphate reductase alpha chain: L2Y54_04765; ribonucleoside-diphosphate reductase beta chain: L2Y54_04800.
Step 6: dCDP <=> dCTP. ATP + dCDP <=> ADP + dCTP (R02326, EC 2.7.4.6). Catalysed by nucleoside-diphosphate kinase: ndk.
Step 7: New starting compound: UDP <=> dUDP. dUDP + Thioredoxin disulfide + H2O <=> Thioredoxin + UDP (R02018, EC 1.17.4.1). Catalysed by ribonucleoside-diphosphate reductase alpha chain: L2Y54_04765; ribonucleoside-diphosphate reductase beta chain: L2Y54_04800.
Step 8: dUDP <=> dUTP. ATP + dUDP <=> ADP + dUTP (R02331, EC 2.7.4.6). Catalysed by nucleoside-diphosphate kinase: ndk.

Siroheme biosynthesis, glutamyl-tRNA => siroheme (module M00846, complete in this genome):
Step 1: L-Glutamyl-tRNA(Glu) <=> (S)-4-Amino-5-oxopentanoate. Reaction R04109 (hemA), as in step 2 of module M00121.
Step 2: (S)-4-Amino-5-oxopentanoate <=> 5-Aminolevulinate. Reaction R02272 (hemL), as in step 3 of module M00121.
Step 3: 5-Aminolevulinate <=> Porphobilinogen. Reaction R00036 (hemB), as in step 4 of module M00121.
Step 4: Porphobilinogen <=> Hydroxymethylbilane. Reaction R00084 (hemC), as in step 5 of module M00121.
Step 5: Hydroxymethylbilane <=> Uroporphyrinogen III. Reaction R03165 (L2Y54_03675), as in step 6 of module M00121.
Step 6: Uroporphyrinogen III <=> Precorrin 2. 2 S-Adenosyl-L-methionine + Uroporphyrinogen III <=> 2 S-Adenosyl-L-homocysteine + Precorrin 2 (R03194, EC 2.1.1.107). Catalysed by uroporphyrin-III C-methyltransferase / precorrin-2 dehydrogenase / sirohydrochlorin ferrochelatase: cysG (L2Y54_14975); uroporphyrin-III C-methyltransferase: L2Y54_03670.
Step 7: Precorrin 2 <=> Sirohydrochlorin. Precorrin 2 + NAD+ <=> Sirohydrochlorin + NADH + H+ (R03947, EC 1.3.1.76). Catalysed by uroporphyrin-III C-methyltransferase / precorrin-2 dehydrogenase / sirohydrochlorin ferrochelatase: cysG.
Step 8: Sirohydrochlorin <=> Siroheme. Siroheme + 2 H+ <=> Fe2+ + Sirohydrochlorin (R02864, EC 4.99.1.4). Catalysed by uroporphyrin-III C-methyltransferase / precorrin-2 dehydrogenase / sirohydrochlorin ferrochelatase: cysG.

PreQ1 biosynthesis, GTP => 7-Aminomethyl-7-deazaguanine (module M00988, complete in this genome):
Step 1: GTP <=> Formamidopyrimidine nucleoside triphosphate. GTP + H2O <=> Formamidopyrimidine nucleoside triphosphate (R00428, EC 3.5.4.16). Catalysed by GTP cyclohydrolase IA: folE (L2Y54_00590); GTP cyclohydrolase IB: folE2 (L2Y54_01435).
Step 2: Formamidopyrimidine nucleoside triphosphate <=> 2,5-Diaminopyrimidine nucleoside triphosphate. Formamidopyrimidine nucleoside triphosphate + H2O <=> 2,5-Diaminopyrimidine nucleoside triphosphate + Formate (R05046, EC 3.5.4.16). Catalysed by GTP cyclohydrolase IA: folE; GTP cyclohydrolase IB: folE2.
Step 3: 2,5-Diaminopyrimidine nucleoside triphosphate <=> 2,5-Diamino-6-(5'-triphosphoryl-3',4'-trihydroxy-2'-oxopentyl)-amino-4-oxopyrimidine (R05048, EC 3.5.4.16). Catalysed by GTP cyclohydrolase IA: folE; GTP cyclohydrolase IB: folE2.
Step 4: 2,5-Diamino-6-(5'-triphosphoryl-3',4'-trihydroxy-2'-oxopentyl)-amino-4-oxopyrimidine <=> 7,8-Dihydroneopterin 3'-triphosphate. 7,8-Dihydroneopterin 3'-triphosphate + H2O <=> 2,5-Diamino-6-(5'-triphosphoryl-3',4'-trihydroxy-2'-oxopentyl)-amino-4-oxopyrimidine (R04639, EC 3.5.4.16). Catalysed by GTP cyclohydrolase IA: folE; GTP cyclohydrolase IB: folE2.
Step 5: 7,8-Dihydroneopterin 3'-triphosphate <=> 6-Carboxy-5,6,7,8-tetrahydropterin. 7,8-Dihydroneopterin 3'-triphosphate + H2O <=> 6-Carboxy-5,6,7,8-tetrahydropterin + Acetaldehyde + Triphosphate (R09959, EC 4.1.2.50). Catalysed by 6-pyruvoyltetrahydropterin/6-carboxytetrahydropterin synthase: L2Y54_11950.
Step 6: 6-Carboxy-5,6,7,8-tetrahydropterin <=> 7-Carboxy-7-carbaguanine. 6-Carboxy-5,6,7,8-tetrahydropterin <=> 7-Carboxy-7-carbaguanine + Ammonia (R10002, EC 4.3.99.3). Catalysed by 7-carboxy-7-deazaguanine synthase: queE (L2Y54_11945).
Step 7: 7-Carboxy-7-carbaguanine <=> 7-Cyano-7-carbaguanine. 2 ATP + Ammonia + 7-Carboxy-7-carbaguanine <=> 2 AMP + 2 Diphosphate + 7-Cyano-7-carbaguanine (R09978, EC 6.3.4.20). Catalysed by 7-cyano-7-deazaguanine synthase: queC (L2Y54_12030).
Step 8: 7-Cyano-7-carbaguanine <=> 7-Aminomethyl-7-carbaguanine. 7-Aminomethyl-7-carbaguanine + 2 NADP+ <=> 7-Cyano-7-carbaguanine + 2 NADPH + 2 H+ (R07605, EC 1.7.1.13). Catalysed by 7-cyano-7-deazaguanine reductase: queF (L2Y54_13840).

Methylcitrate cycle (module M00982, complete in this genome):
Step 1: Oxaloacetate + Propanoyl-CoA <=> 2-Methylcitrate. 2-Methylcitrate + CoA <=> Propanoyl-CoA + Oxaloacetate + H2O (R00931, EC 2.3.3.5). Catalysed by 2-methylcitrate synthase: prpC.
Step 2: 2-Methylcitrate <=> 2-Methyl-trans-aconitate. 2-Methylcitrate <=> 2-Methyl-trans-aconitate + H2O (R11263, EC 4.2.1.117). Catalysed by 2-methylcitrate dehydratase (2-methyl-trans-aconitate forming): acnD (L2Y54_14060).
Step 3: 2-Methyl-trans-aconitate <=> (Z)-But-2-ene-1,2,3-tricarboxylate (R11264, EC 5.3.3.-). Catalysed by 2-methylaconitate isomerase: prpF (L2Y54_14065).
Step 4: (Z)-But-2-ene-1,2,3-tricarboxylate <=> (2S,3R)-3-Hydroxybutane-1,2,3-tricarboxylate. (2S,3R)-3-Hydroxybutane-1,2,3-tricarboxylate <=> (Z)-But-2-ene-1,2,3-tricarboxylate + H2O (R04425, EC 4.2.1.99). Catalysed by aconitate hydratase 2 / 2-methylisocitrate dehydratase: acnB.
Step 5: (2S,3R)-3-Hydroxybutane-1,2,3-tricarboxylate <=> Succinate. (2S,3R)-3-Hydroxybutane-1,2,3-tricarboxylate <=> Pyruvate + Succinate (R00409, EC 4.1.3.30). Catalysed by isocitrate/methylisocitrate lyase: aceA (L2Y54_19450); methylisocitrate lyase: prpB (L2Y54_14050).
Step 6: Succinate <=> Fumarate. Reaction R02164 (sdhA, L2Y54_12465, sdhC, sdhD), as in step 8 of module M00009.
Step 7: Fumarate <=> (S)-Malate. Reaction R01082 (L2Y54_12610), as in step 9 of module M00009.
Step 8: (S)-Malate <=> Oxaloacetate. Reaction R00361 (mqo), as in step 10 of module M00009.

Shikimate pathway, phosphoenolpyruvate + erythrose-4P => chorismate (module M00022, complete in this genome):
Step 1: Phosphoenolpyruvate + D-Erythrose 4-phosphate <=> 2-Dehydro-3-deoxy-D-arabino-heptonate 7-phosphate. Phosphoenolpyruvate + D-Erythrose 4-phosphate + H2O <=> 2-Dehydro-3-deoxy-D-arabino-heptonate 7-phosphate + Orthophosphate (R01826, EC 2.5.1.54). Catalysed by 3-deoxy-7-phosphoheptulonate synthase: aroG (L2Y54_18155).
Step 2: 2-Dehydro-3-deoxy-D-arabino-heptonate 7-phosphate <=> 3-Dehydroquinate. 2-Dehydro-3-deoxy-D-arabino-heptonate 7-phosphate <=> 3-Dehydroquinate + Orthophosphate (R03083, EC 4.2.3.4). Catalysed by 3-dehydroquinate synthase: aroB (L2Y54_17400).
Step 3: 3-Dehydroquinate <=> 3-Dehydroshikimate. 3-Dehydroquinate <=> 3-Dehydroshikimate + H2O (R03084, EC 4.2.1.10). Catalysed by 3-dehydroquinate dehydratase II: aroQ (L2Y54_15035).
Step 4: 3-Dehydroshikimate <=> Shikimate. Shikimate + NADP+ <=> 3-Dehydroshikimate + NADPH + H+ (R02413, EC 1.1.1.25). Catalysed by shikimate dehydrogenase: aroE (L2Y54_13160).
Step 5: Shikimate <=> Shikimate 3-phosphate. ATP + Shikimate <=> ADP + Shikimate 3-phosphate (R02412, EC 2.7.1.71). Catalysed by shikimate kinase: L2Y54_17395.
Step 6: Shikimate 3-phosphate <=> 5-O-(1-Carboxyvinyl)-3-phosphoshikimate. Phosphoenolpyruvate + Shikimate 3-phosphate <=> Orthophosphate + 5-O-(1-Carboxyvinyl)-3-phosphoshikimate (R03460, EC 2.5.1.19). Catalysed by 3-phosphoshikimate 1-carboxyvinyltransferase: aroA (L2Y54_13210).
Step 7: 5-O-(1-Carboxyvinyl)-3-phosphoshikimate <=> Chorismate. 5-O-(1-Carboxyvinyl)-3-phosphoshikimate <=> Chorismate + Orthophosphate (R01714, EC 4.2.3.5). Catalysed by chorismate synthase: aroC (L2Y54_09250).

UDP-MurNAc biosynthesis, Fru-6P => UDP-MurNAc (module M00995, complete in this genome):
Step 1: D-Fructose 6-phosphate <=> D-Glucosamine 6-phosphate. L-Glutamine + D-Fructose 6-phosphate <=> L-Glutamate + D-Glucosamine 6-phosphate (R00768, EC 2.6.1.16). Catalysed by glutamine---fructose-6-phosphate transaminase (isomerizing): glmS (L2Y54_04830).
Step 2: D-Glucosamine 6-phosphate <=> alpha-D-Glucosamine 1-phosphate. alpha-D-Glucosamine 1-phosphate <=> D-Glucosamine 6-phosphate (R02060, EC 5.4.2.10). Catalysed by phosphoglucosamine mutase: glmM (L2Y54_11575).
Step 3: alpha-D-Glucosamine 1-phosphate <=> N-Acetyl-alpha-D-glucosamine 1-phosphate. Acetyl-CoA + alpha-D-Glucosamine 1-phosphate <=> CoA + N-Acetyl-alpha-D-glucosamine 1-phosphate (R05332, EC 2.3.1.157). Catalysed by bifunctional UDP-N-acetylglucosamine pyrophosphorylase / glucosamine-1-phosphate N-acetyltransferase: glmU (L2Y54_04825).
Step 4: N-Acetyl-alpha-D-glucosamine 1-phosphate <=> UDP-N-acetyl-alpha-D-glucosamine. UTP + N-Acetyl-alpha-D-glucosamine 1-phosphate <=> Diphosphate + UDP-N-acetyl-alpha-D-glucosamine (R00416, EC 2.7.7.23). Catalysed by bifunctional UDP-N-acetylglucosamine pyrophosphorylase / glucosamine-1-phosphate N-acetyltransferase: glmU.
Step 5: UDP-N-acetyl-alpha-D-glucosamine <=> UDP-N-acetyl-3-(1-carboxyvinyl)-D-glucosamine. Phosphoenolpyruvate + UDP-N-acetyl-alpha-D-glucosamine <=> UDP-N-acetyl-3-(1-carboxyvinyl)-D-glucosamine + Orthophosphate (R00660, EC 2.5.1.7). Catalysed by UDP-N-acetylglucosamine 1-carboxyvinyltransferase: murA (L2Y54_18145).
Step 6: UDP-N-acetyl-3-(1-carboxyvinyl)-D-glucosamine <=> UDP-N-acetylmuramate. UDP-N-acetylmuramate + NAD+ <=> UDP-N-acetyl-3-(1-carboxyvinyl)-D-glucosamine + NADH + H+ (R03191, EC 1.3.1.98). Catalysed by UDP-N-acetylmuramate dehydrogenase: murB (L2Y54_16295). Alternatively: UDP-N-acetylmuramate + NADP+ <=> UDP-N-acetyl-3-(1-carboxyvinyl)-D-glucosamine + NADPH + H+ (R03192, EC 1.3.1.98). Catalysed by UDP-N-acetylmuramate dehydrogenase: murB.

Tryptophan biosynthesis, chorismate => tryptophan (module M00023, complete in this genome):
Step 1: Chorismate <=> Anthranilate. Chorismate + Ammonia <=> Anthranilate + Pyruvate + H2O (R00985, EC 4.1.3.27). Catalysed by anthranilate synthase component I: trpE (L2Y54_19800); anthranilate synthase component II: L2Y54_19810. Alternatively: Chorismate + L-Glutamine <=> Anthranilate + Pyruvate + L-Glutamate (R00986, EC 4.1.3.27). Catalysed by anthranilate synthase component I: trpE; anthranilate synthase component II: L2Y54_19810.
Step 2: Anthranilate <=> N-(5-Phospho-D-ribosyl)anthranilate. N-(5-Phospho-D-ribosyl)anthranilate + Diphosphate <=> Anthranilate + 5-Phospho-alpha-D-ribose 1-diphosphate (R01073, EC 2.4.2.18). Catalysed by anthranilate phosphoribosyltransferase: trpD (L2Y54_14930).
Step 3: N-(5-Phospho-D-ribosyl)anthranilate <=> 1-(2-Carboxyphenylamino)-1-deoxy-D-ribulose 5-phosphate (R03509, EC 5.3.1.24). Catalysed by phosphoribosylanthranilate isomerase: L2Y54_10745.
Step 4: 1-(2-Carboxyphenylamino)-1-deoxy-D-ribulose 5-phosphate <=> Indoleglycerol phosphate. 1-(2-Carboxyphenylamino)-1-deoxy-D-ribulose 5-phosphate <=> Indoleglycerol phosphate + CO2 + H2O (R03508, EC 4.1.1.48). Catalysed by indole-3-glycerol phosphate synthase: trpC (L2Y54_14925).
Step 5: Indoleglycerol phosphate <=> L-Tryptophan. L-Serine + Indoleglycerol phosphate <=> L-Tryptophan + D-Glyceraldehyde 3-phosphate + H2O (R02722, EC 4.2.1.20). Catalysed by tryptophan synthase alpha chain: trpA (L2Y54_10785); tryptophan synthase beta chain: trpB (L2Y54_10780); tryptophan synthase beta chain: L2Y54_15835.

Threonine biosynthesis, aspartate => homoserine => threonine (module M00018, complete in this genome):
Step 1: L-Aspartate <=> 4-Phospho-L-aspartate. Reaction R00480 (L2Y54_15225), as in step 1 of module M00016.
Step 2: 4-Phospho-L-aspartate <=> L-Aspartate 4-semialdehyde. Reaction R02291 (asd, L2Y54_11330), as in step 2 of module M00016.
Step 3: L-Aspartate 4-semialdehyde <=> L-Homoserine. L-Homoserine + NAD+ <=> L-Aspartate 4-semialdehyde + NADH + H+ (R01773, EC 1.1.1.3). Catalysed by homoserine dehydrogenase: L2Y54_17950. Alternatively: L-Homoserine + NADP+ <=> L-Aspartate 4-semialdehyde + NADPH + H+ (R01775, EC 1.1.1.3). Catalysed by homoserine dehydrogenase: L2Y54_17950.
Step 4: L-Homoserine <=> O-Phospho-L-homoserine. ATP + L-Homoserine <=> ADP + O-Phospho-L-homoserine (R01771, EC 2.7.1.39). Catalysed by homoserine kinase type II: L2Y54_08735.
Step 5: O-Phospho-L-homoserine <=> L-Threonine. O-Phospho-L-homoserine + H2O <=> L-Threonine + Orthophosphate (R01466, EC 4.2.3.1). Catalysed by threonine synthase: thrC (L2Y54_17945).

Pyrimidine deoxyribonucleotide biosynthesis, UDP => dTTP (module M00938, complete in this genome):
Step 1: UDP <=> dUDP. Reaction R02018 (L2Y54_04765, L2Y54_04800), as in step 7 of module M00053.
Step 2: dUDP <=> dUTP. Reaction R02331 (ndk), as in step 8 of module M00053.
Step 3: dUTP <=> dUMP. dUTP + H2O <=> dUMP + Diphosphate (R02100, EC 3.6.1.23). Catalysed by dUTP diphosphatase: dut (L2Y54_16865).
Step 4: dUMP <=> dTMP. dUMP + 5,10-Methylenetetrahydrofolate <=> Dihydrofolate + dTMP (R02101, EC 2.1.1.45). Catalysed by thymidylate synthase: L2Y54_14915.
Step 5: dTMP <=> dTDP. ATP + dTMP <=> ADP + dTDP (R02094, EC 2.7.4.9). Catalysed by dTMP kinase: tmk (L2Y54_14555).
Step 6: dTDP <=> dTTP. ATP + dTDP <=> ADP + dTTP (R02093, EC 2.7.4.6). Catalysed by nucleoside-diphosphate kinase: ndk.

Ornithine biosynthesis, glutamate => ornithine (module M00028, complete in this genome):
Step 1: L-Glutamate <=> N-Acetyl-L-glutamate. Acetyl-CoA + L-Glutamate <=> CoA + N-Acetyl-L-glutamate (R00259, EC 2.3.1.1). Catalysed by glutamate N-acetyltransferase / amino-acid N-acetyltransferase: argJ (L2Y54_09135); amino-acid N-acetyltransferase: argA (L2Y54_06295).
Step 2: N-Acetyl-L-glutamate <=> N-Acetyl-L-glutamate 5-phosphate. ATP + N-Acetyl-L-glutamate <=> ADP + N-Acetyl-L-glutamate 5-phosphate (R02649, EC 2.7.2.8). Catalysed by acetylglutamate kinase: argB (L2Y54_16885).
Step 3: N-Acetyl-L-glutamate 5-phosphate <=> N-Acetyl-L-glutamate 5-semialdehyde. N-Acetyl-L-glutamate 5-semialdehyde + Orthophosphate + NADP+ <=> N-Acetyl-L-glutamate 5-phosphate + NADPH + H+ (R03443, EC 1.2.1.38). Catalysed by N-acetyl-gamma-glutamyl-phosphate reductase: argC (L2Y54_07750).
Step 4: N-Acetyl-L-glutamate 5-semialdehyde <=> N-Acetylornithine. N-Acetylornithine + 2-Oxoglutarate <=> N-Acetyl-L-glutamate 5-semialdehyde + L-Glutamate (R02283, EC 2.6.1.11). Catalysed by acetylornithine/N-succinyldiaminopimelate aminotransferase: L2Y54_00080.
Step 5: N-Acetylornithine <=> L-Ornithine. N-Acetylornithine + L-Glutamate <=> L-Ornithine + N-Acetyl-L-glutamate (R02282, EC 2.3.1.35). Catalysed by glutamate N-acetyltransferase / amino-acid N-acetyltransferase: argJ.

Guanine ribonucleotide biosynthesis, IMP => GDP,GTP (module M00050, complete in this genome):
Step 1: IMP <=> Xanthosine 5'-phosphate. IMP + NAD+ + H2O <=> Xanthosine 5'-phosphate + NADH + H+ (R01130, EC 1.1.1.205). Catalysed by IMP dehydrogenase: guaB (L2Y54_14340).
Step 2: Xanthosine 5'-phosphate <=> GMP. ATP + Xanthosine 5'-phosphate + Ammonia <=> AMP + Diphosphate + GMP (R01230, EC 6.3.5.2). Catalysed by GMP synthase (glutamine-hydrolysing): guaA (L2Y54_14335). Alternatively: ATP + Xanthosine 5'-phosphate + L-Glutamine + H2O <=> AMP + Diphosphate + GMP + L-Glutamate (R01231, EC 6.3.5.2). Catalysed by GMP synthase (glutamine-hydrolysing): guaA.
Step 3: GMP <=> GDP. ATP + GMP <=> ADP + GDP (R00332, EC 2.7.4.8). Catalysed by guanylate kinase: gmk (L2Y54_01640).
Step 4: GDP <=> GTP. ATP + GDP <=> ADP + GTP (R00330, EC 2.7.4.6). Catalysed by nucleoside-diphosphate kinase: ndk.

Pyrimidine ribonucleotide biosynthesis, UMP => UDP/UTP,CDP/CTP (module M00052, complete in this genome):
Step 1: UMP <=> UDP. ATP + UMP <=> ADP + UDP (R00158, EC 2.7.4.22). Catalysed by uridylate kinase: pyrH (L2Y54_18915).
Step 2: UDP <=> UTP. ATP + UDP <=> ADP + UTP (R00156, EC 2.7.4.6). Catalysed by nucleoside-diphosphate kinase: ndk.
Step 3: UTP <=> CTP. ATP + UTP + Ammonia <=> ADP + Orthophosphate + CTP (R00571, EC 6.3.4.2). Catalysed by CTP synthase: L2Y54_12825. Alternatively: ATP + UTP + L-Glutamine + H2O <=> ADP + Orthophosphate + CTP + L-Glutamate (R00573, EC 6.3.4.2). Catalysed by CTP synthase: L2Y54_12825.
Step 4: CTP <=> CDP. ATP + CDP <=> ADP + CTP (R00570, EC 2.7.4.6). Catalysed by nucleoside-diphosphate kinase: ndk.

NAD biosynthesis, aspartate => quinolinate => NAD (module M00115, complete in this genome):
Step 1: L-Aspartate <=> Iminoaspartate. L-Aspartate + Oxygen <=> Iminoaspartate + Hydrogen peroxide (R00481, EC 1.4.3.16). Catalysed by L-aspartate oxidase: nadB (L2Y54_18690).
Step 2: Iminoaspartate <=> Quinolinate. Quinolinate + 2 H2O + Orthophosphate <=> Iminoaspartate + Glycerone phosphate (R04292, EC 2.5.1.72). Catalysed by quinolinate synthase: nadA (L2Y54_02790).
Step 3: Quinolinate <=> Nicotinate D-ribonucleotide. Nicotinate D-ribonucleotide + Diphosphate + CO2 <=> Quinolinate + 5-Phospho-alpha-D-ribose 1-diphosphate (R03348, EC 2.4.2.19). Catalysed by nicotinate-nucleotide pyrophosphorylase (carboxylating): nadC (L2Y54_07105).
Step 4: Nicotinate D-ribonucleotide <=> Deamino-NAD+. ATP + Nicotinate D-ribonucleotide <=> Diphosphate + Deamino-NAD+ (R03005, EC 2.7.7.1, 2.7.7.18). Catalysed by nicotinate-nucleotide adenylyltransferase: nadD (L2Y54_17700); bifunctional NMN adenylyltransferase/nudix hydrolase: L2Y54_05195.
Step 5: Deamino-NAD+ <=> NAD+. ATP + Deamino-NAD+ + L-Glutamine + H2O <=> AMP + Diphosphate + NAD+ + L-Glutamate (R00257, EC 6.3.5.1). Catalysed by NAD+ synthase (glutamine-hydrolysing): L2Y54_20965.
